Transport, Inner Membrane in Bordetella petrii
Subsystem of KBase model GCF_000067205.1, a genome-scale metabolic model of Bordetella petrii. It holds 38 reactions and 115 genes.
The model file names no subsystems; reactions are grouped by the subsystem or pathway that their identifiers have in BiGG, VMH, KEGG or MetaCyc, so a group may be only a fragment of its pathway.

1. Cob(1)alamin transport via ABC system (rxn10147_c0), EC 3.6.3.33
   H2O [cytosol] + ATP [cytosol] + Cbl [extracellular space] -> ADP [cytosol] + Phosphate [cytosol] + H+ [cytosol] + Cbl [cytosol]
   Genes: BPET_RS02465 and BPET_RS02460 and BPET_RS16200

2. D-glucosamine transport via PEP:Pyr PTS (rxn05569_c0)
   Phosphoenolpyruvate [cytosol] + GLUM [extracellular space] <-> Pyruvate [cytosol] + D-Glucosamine phosphate [cytosol]
   Genes: BPET_RS14335

3. D-fructose transport via PEP:Pyr PTS (rxn05560_c0)
   Phosphoenolpyruvate [cytosol] + D-Fructose [extracellular space] <-> Pyruvate [cytosol] + D-fructose-1-phosphate [cytosol]
   Genes: BPET_RS14335

4. mannitol transport via PEP:Pyr PTS (rxn05617_c0)
   Phosphoenolpyruvate [cytosol] + D-Mannitol [extracellular space] <-> Pyruvate [cytosol] + D-mannitol-1-phosphate [cytosol]
   Genes: BPET_RS14335

5. maltose transport via PEP:Pyr PTS (rxn05607_c0)
   Phosphoenolpyruvate [cytosol] + Maltose [extracellular space] <-> Pyruvate [cytosol] + maltose-6-phosphate [cytosol]
   Genes: BPET_RS14335

6. sucrose transport via PEP:Pyr PTS (rxn05655_c0)
   Phosphoenolpyruvate [cytosol] + Sucrose [extracellular space] <-> Pyruvate [cytosol] + 6-Phosphosucrose [cytosol]
   Genes: BPET_RS14335

7. Galactitol transport via PEP:Pyr PTS (rxn05567_c0)
   Phosphoenolpyruvate [cytosol] + Dulcose [extracellular space] <-> Pyruvate [cytosol] + Galactitol 1-phosphate [cytosol]
   Genes: BPET_RS14335

8. N-Acetyl-D-glucosamine transport via PEP:Pyr PTS (rxn05485_c0)
   Phosphoenolpyruvate [cytosol] + N-Acetyl-D-glucosamine [extracellular space] <-> Pyruvate [cytosol] + N-Acetyl-D-glucosamine 6-phosphate [cytosol]
   Genes: BPET_RS14335

9. arbutin transport via PEP:Pyr PTS (rxn05501_c0)
   Phosphoenolpyruvate [cytosol] + Ursin [extracellular space] <-> Pyruvate [cytosol] + Arbutin-6P [cytosol]
   Genes: BPET_RS14335

10. D-sorbitol transport via PEP:Pyr PTS (rxn10184_c0)
   Phosphoenolpyruvate [cytosol] + Sorbitol [extracellular space] <-> Pyruvate [cytosol] + Sorbitol 6-phosphate [cytosol]
   Genes: BPET_RS14335

11. D-mannose transport via PEP:Pyr PTS (rxn05610_c0)
   Phosphoenolpyruvate [cytosol] + D-Mannose [extracellular space] <-> Pyruvate [cytosol] + D-mannose-6-phosphate [cytosol]
   Genes: BPET_RS14345 and BPET_RS14335

12. D-glucose transport via PEP:Pyr PTS (rxn05226_c0)
   D-Glucose [extracellular space] + Phosphoenolpyruvate [cytosol] <-> Pyruvate [cytosol] + D-glucose-6-phosphate [cytosol]
   Genes: BPET_RS14335

13. trehalose transport via PEP:Pyr PTS (rxn02005_c0)
   Phosphoenolpyruvate [cytosol] + TRHL [extracellular space] <-> Pyruvate [cytosol] + Trehalose 6-phosphate [cytosol]
   Genes: BPET_RS14335

14. ATP phosphohydrolase (glycerol-3-phosphate-importing) (rxn05158_c0), EC 3.6.3.20, 7.6.2.j
   H2O [cytosol] + ATP [cytosol] + Glycerol-3-phosphate [extracellular space] -> ADP [cytosol] + Phosphate [cytosol] + H+ [cytosol] + Glycerol-3-phosphate [cytosol]
   Genes: (BPET_RS13075 and BPET_RS13070 and BPET_RS11715) or (BPET_RS00370 and BPET_RS10115 and BPET_RS11730) or (BPET_RS11720 and BPET_RS13060) or (BPET_RS13050 and BPET_RS11725 and BPET_RS13065)

15. nonpolar-amino-acid-transporting ATPase (rxn05161_c0), EC 3.6.3.22
   H2O [cytosol] + ATP [cytosol] + L-Leucine [extracellular space] -> ADP [cytosol] + Phosphate [cytosol] + H+ [cytosol] + L-Leucine [cytosol]
   Genes: (BPET_RS16720 and BPET_RS13400 and BPET_RS19050 and BPET_RS08430 and BPET_RS02750 and BPET_RS06025 and BPET_RS23990 and BPET_RS04025 and BPET_RS05725 and BPET_RS08765 and BPET_RS08735 and BPET_RS22805 and BPET_RS11765 and BPET_RS05910 and BPET_RS19860) or (BPET_RS11745 and BPET_RS22785 and BPET_RS16700 and BPET_RS11700) or (BPET_RS08750 and BPET_RS05715 and BPET_RS22795 and BPET_RS19060 and BPET_RS05920 and BPET_RS13410 and BPET_RS11755 and BPET_RS16710 and BPET_RS19850 and BPET_RS24000 and BPET_RS06015 and BPET_RS04035 and BPET_RS02740) or (BPET_RS19855 and BPET_RS05685 and BPET_RS24010 and BPET_RS05915 and BPET_RS06020 and BPET_RS08425 and BPET_RS16810 and BPET_RS22800 and BPET_RS13405 and BPET_RS16715 and BPET_RS04030 and BPET_RS19055 and BPET_RS11760) or (BPET_RS24005 and BPET_RS19845 and BPET_RS08755 and BPET_RS22790 and BPET_RS04040 and BPET_RS02735 and BPET_RS08725 and BPET_RS08420 and BPET_RS05710 and BPET_RS16705 and BPET_RS13415 and BPET_RS06010 and BPET_RS11750) or BPET_RS24750

16. arginine/ornithine antiporter (rxn10131_c0)
   L-Arginine [extracellular space] + Ornithine [cytosol] <-> L-Arginine [cytosol] + Ornithine [extracellular space]
   Genes: BPET_RS12275 and BPET_RS12285 and BPET_RS02035

17. nonpolar-amino-acid-transporting ATPase (rxn05219_c0), EC 3.6.3.22
   H2O [cytosol] + ATP [cytosol] + L-Methionine [extracellular space] -> ADP [cytosol] + Phosphate [cytosol] + L-Methionine [cytosol] + H+ [cytosol]
   Genes: BPET_RS03640 and BPET_RS03635 and BPET_RS02175 and BPET_RS11820

18. ethanesulfonate transport via ABC system (rxn05552_c0)
   H2O [cytosol] + ATP [cytosol] + ethanesulfonate [extracellular space] -> ADP [cytosol] + Phosphate [cytosol] + H+ [cytosol] + ethanesulfonate [cytosol]
   Genes: BPET_RS12145 and BPET_RS06755 and BPET_RS22760 and BPET_RS12160 and BPET_RS12155 and BPET_RS18015

19. ATP phosphohydrolase (taurine-importing) (rxn05172_c0), EC 3.6.3.36, 3.A.1.17.-
   H2O [cytosol] + ATP [cytosol] + Taurine [extracellular space] -> ADP [cytosol] + Phosphate [cytosol] + H+ [cytosol] + Taurine [cytosol]
   Genes: (BPET_RS12145 and BPET_RS06755 and BPET_RS22760 and BPET_RS12160 and BPET_RS12155 and BPET_RS18015) or BPET_RS19710 or (BPET_RS02060 and BPET_RS25350) or BPET_RS19700 or (BPET_RS25355 and BPET_RS02055)

20. 2-dehydro-3-deoxy-D-gluconate transport via proton symport, reversible (rxn05681_c0)
   H+ [extracellular space] + 2-keto-3-deoxygluconate [extracellular space] <-> H+ [cytosol] + 2-keto-3-deoxygluconate [cytosol]
   Genes: BPET_RS10075

21. spermidine transport via ABC system (rxn05175_c0), EC 3.6.3.31
   H2O [cytosol] + ATP [cytosol] + Spermidine [extracellular space] -> ADP [cytosol] + Phosphate [cytosol] + H+ [cytosol] + Spermidine [cytosol]
   Genes: BPET_RS09910 and BPET_RS09900 and BPET_RS09905

22. D-methionine transport via ABC system (rxn05183_c0), EC 7.4.2.j
   H2O [cytosol] + ATP [cytosol] + D-Methionine [extracellular space] -> ADP [cytosol] + Phosphate [cytosol] + H+ [cytosol] + D-Methionine [cytosol]
   Genes: BPET_RS03640 and BPET_RS03635 and BPET_RS02175 and BPET_RS11820

23. putrescine transport via ABC system (rxn05163_c0), EC 3.6.3.31
   H2O [cytosol] + ATP [cytosol] + Putrescine [extracellular space] -> ADP [cytosol] + Phosphate [cytosol] + H+ [cytosol] + Putrescine [cytosol]
   Genes: BPET_RS09910 and BPET_RS09900 and BPET_RS09905

24. ATP phosphohydrolase (polar-amino-acid-importing) (rxn05152_c0), EC 3.6.3.21
   H2O [cytosol] + ATP [cytosol] + L-Aspartate [extracellular space] -> ADP [cytosol] + Phosphate [cytosol] + L-Aspartate [cytosol] + H+ [cytosol]
   Genes: BPET_RS02525 and BPET_RS22555 and BPET_RS02520 and BPET_RS21015 and BPET_RS22560 and BPET_RS24045 and BPET_RS21010 and BPET_RS22565 and BPET_RS02515

25. acetoacetate transport via proton symport (rxn05484_c0)
   H+ [extracellular space] + Acetoacetate [extracellular space] <-> H+ [cytosol] + Acetoacetate [cytosol]
   Genes: BPET_RS22945

26. Butyrate transport via proton symport, reversible (rxn05683_c0)
   H+ [extracellular space] + Butyrate [extracellular space] <-> H+ [cytosol] + Butyrate [cytosol]
   Genes: BPET_RS22945

27. ATP phosphohydrolase (polar-amino-acid-importing) (rxn05146_c0), EC 3.6.3.21
   H2O [cytosol] + ATP [cytosol] + L-Glutamate [extracellular space] -> ADP [cytosol] + Phosphate [cytosol] + L-Glutamate [cytosol] + H+ [cytosol]
   Genes: BPET_RS02525 and BPET_RS22555 and BPET_RS02520 and BPET_RS21015 and BPET_RS22560 and BPET_RS21010 and BPET_RS24045 and BPET_RS22565 and BPET_RS02515

28. Isethionate transport via ABC system (rxn05594_c0)
   H2O [cytosol] + ATP [cytosol] + Isethionate [extracellular space] -> ADP [cytosol] + Phosphate [cytosol] + H+ [cytosol] + Isethionate [cytosol]
   Genes: BPET_RS12145 and BPET_RS06755 and BPET_RS22760 and BPET_RS12160 and BPET_RS12155 and BPET_RS18015

29. butanesulfonate transport via ABC system (rxn05512_c0)
   H2O [cytosol] + ATP [cytosol] + butanesulfonate [extracellular space] -> ADP [cytosol] + Phosphate [cytosol] + H+ [cytosol] + butanesulfonate [cytosol]
   Genes: BPET_RS12145 and BPET_RS06755 and BPET_RS22760 and BPET_RS12160 and BPET_RS12155 and BPET_RS18015

30. Glycine betaine transport via ABC system (rxn05181_c0), EC 3.A.1.12.-
   H2O [cytosol] + ATP [cytosol] + BET [extracellular space] -> ADP [cytosol] + Phosphate [cytosol] + H+ [cytosol] + BET [cytosol]
   Genes: BPET_RS08745 and BPET_RS16775

31. nonpolar-amino-acid-transporting ATPase (rxn05165_c0), EC 3.6.3.22
   H2O [cytosol] + ATP [cytosol] + L-Proline [extracellular space] -> ADP [cytosol] + Phosphate [cytosol] + H+ [cytosol] + L-Proline [cytosol]
   Genes: BPET_RS08745 and BPET_RS16775

32. monosaccharide-transporting ATPase (rxn05160_c0), EC 3.6.3.17
   H2O [cytosol] + ATP [cytosol] + D-Ribose [extracellular space] -> ADP [cytosol] + Phosphate [cytosol] + H+ [cytosol] + D-Ribose [cytosol]
   Genes: BPET_RS22140

33. sulfoacetate transport via ABC system (rxn05656_c0)
   H2O [cytosol] + ATP [cytosol] + Sulfoacetate [extracellular space] -> ADP [cytosol] + Phosphate [cytosol] + H+ [cytosol] + Sulfoacetate [cytosol]
   Genes: BPET_RS12145 and BPET_RS06755 and BPET_RS22760 and BPET_RS12160 and BPET_RS12155 and BPET_RS18015

34. nonpolar-amino-acid-transporting ATPase (rxn05179_c0), EC 3.6.3.22
   H2O [cytosol] + ATP [cytosol] + L-Isoleucine [extracellular space] -> ADP [cytosol] + Phosphate [cytosol] + H+ [cytosol] + L-Isoleucine [cytosol]
   Genes: (BPET_RS19050 and BPET_RS13400 and BPET_RS16720 and BPET_RS08430 and BPET_RS22805 and BPET_RS02750 and BPET_RS23990 and BPET_RS06025 and BPET_RS05725 and BPET_RS08765 and BPET_RS08735 and BPET_RS04025 and BPET_RS11765 and BPET_RS05910 and BPET_RS19860) or (BPET_RS11745 and BPET_RS22785 and BPET_RS16700 and BPET_RS11700) or (BPET_RS08750 and BPET_RS05715 and BPET_RS22795 and BPET_RS19060 and BPET_RS05920 and BPET_RS13410 and BPET_RS11755 and BPET_RS16710 and BPET_RS19850 and BPET_RS24000 and BPET_RS06015 and BPET_RS04035 and BPET_RS02740) or (BPET_RS19855 and BPET_RS05685 and BPET_RS24010 and BPET_RS13405 and BPET_RS06020 and BPET_RS08425 and BPET_RS16810 and BPET_RS22800 and BPET_RS05915 and BPET_RS16715 and BPET_RS04030 and BPET_RS19055 and BPET_RS11760) or (BPET_RS24005 and BPET_RS19845 and BPET_RS08755 and BPET_RS22790 and BPET_RS04040 and BPET_RS02735 and BPET_RS08725 and BPET_RS08420 and BPET_RS16705 and BPET_RS05710 and BPET_RS13415 and BPET_RS06010 and BPET_RS11750)

35. methanesulfonate transport via ABC system (rxn05621_c0)
   H2O [cytosol] + ATP [cytosol] + methanesulfonate [extracellular space] -> ADP [cytosol] + Phosphate [cytosol] + H+ [cytosol] + methanesulfonate [cytosol]
   Genes: BPET_RS12145 and BPET_RS06755 and BPET_RS22760 and BPET_RS12160 and BPET_RS12155 and BPET_RS18015

36. ATP phosphohydrolase (polar-amino-acid-importing) (rxn05155_c0), EC 3.6.3.21, 7.4.2.1
   H2O [cytosol] + ATP [cytosol] + L-Glutamine [extracellular space] -> ADP [cytosol] + Phosphate [cytosol] + L-Glutamine [cytosol] + H+ [cytosol]
   Genes: BPET_RS11355 and BPET_RS21025 and BPET_RS11360 and BPET_RS17745

37. nonpolar-amino-acid-transporting ATPase (rxn05168_c0), EC 3.6.3.22
   H2O [cytosol] + ATP [cytosol] + L-Valine [extracellular space] -> ADP [cytosol] + Phosphate [cytosol] + H+ [cytosol] + L-Valine [cytosol]
   Genes: (BPET_RS19050 and BPET_RS13400 and BPET_RS16720 and BPET_RS08430 and BPET_RS22805 and BPET_RS02750 and BPET_RS23990 and BPET_RS06025 and BPET_RS05725 and BPET_RS08765 and BPET_RS08735 and BPET_RS04025 and BPET_RS11765 and BPET_RS05910 and BPET_RS19860) or (BPET_RS16700 and BPET_RS22785 and BPET_RS11700 and BPET_RS11745) or (BPET_RS08750 and BPET_RS05715 and BPET_RS22795 and BPET_RS19060 and BPET_RS06015 and BPET_RS05920 and BPET_RS13410 and BPET_RS11755 and BPET_RS16710 and BPET_RS19850 and BPET_RS24000 and BPET_RS04035 and BPET_RS02740) or (BPET_RS19855 and BPET_RS05685 and BPET_RS24010 and BPET_RS13405 and BPET_RS06020 and BPET_RS08425 and BPET_RS16810 and BPET_RS22800 and BPET_RS05915 and BPET_RS16715 and BPET_RS04030 and BPET_RS19055 and BPET_RS11760) or (BPET_RS24005 and BPET_RS19845 and BPET_RS08755 and BPET_RS22790 and BPET_RS08725 and BPET_RS04040 and BPET_RS02735 and BPET_RS05710 and BPET_RS16705 and BPET_RS08420 and BPET_RS13415 and BPET_RS06010 and BPET_RS11750)

38. manganese transport in via proton symport (rxn05618_c0), EC 2.A.55.-.-
   Mn2+ [extracellular space] + H+ [extracellular space] -> Mn2+ [cytosol] + H+ [cytosol]

Genes: BPET_RS02465, BPET_RS02460, BPET_RS16200, BPET_RS14335, BPET_RS13075, BPET_RS13070, BPET_RS11715, BPET_RS00370, BPET_RS10115, BPET_RS11730, BPET_RS11720, BPET_RS13060, BPET_RS13050, BPET_RS11725, BPET_RS13065, BPET_RS16720, BPET_RS13400, BPET_RS19050, BPET_RS08430, BPET_RS02750, BPET_RS06025, BPET_RS23990, BPET_RS04025, BPET_RS05725, BPET_RS08765, BPET_RS08735, BPET_RS22805, BPET_RS11765, BPET_RS05910, BPET_RS19860, BPET_RS11745, BPET_RS22785, BPET_RS16700, BPET_RS11700, BPET_RS08750, BPET_RS05715, BPET_RS22795, BPET_RS19060, BPET_RS05920, BPET_RS13410, BPET_RS11755, BPET_RS16710, BPET_RS19850, BPET_RS24000, BPET_RS06015, BPET_RS04035, BPET_RS02740, BPET_RS19855, BPET_RS05685, BPET_RS24010, BPET_RS05915, BPET_RS06020, BPET_RS08425, BPET_RS16810, BPET_RS22800, BPET_RS13405, BPET_RS16715, BPET_RS04030, BPET_RS19055, BPET_RS11760, BPET_RS24005, BPET_RS19845, BPET_RS08755, BPET_RS22790, BPET_RS04040, BPET_RS02735, BPET_RS08725, BPET_RS08420, BPET_RS05710, BPET_RS16705, BPET_RS13415, BPET_RS06010, BPET_RS11750, BPET_RS24750, BPET_RS12275, BPET_RS12285, BPET_RS02035, BPET_RS03640, BPET_RS03635, BPET_RS02175, BPET_RS11820, BPET_RS12145, BPET_RS06755, BPET_RS22760, BPET_RS12160, BPET_RS12155, BPET_RS18015, BPET_RS19710, BPET_RS02060, BPET_RS25350, BPET_RS19700, BPET_RS25355, BPET_RS02055, BPET_RS10075, BPET_RS09910, BPET_RS09900, BPET_RS09905, BPET_RS02525, BPET_RS22555, BPET_RS02520, BPET_RS21015, BPET_RS22560, BPET_RS24045, BPET_RS21010, BPET_RS22565, BPET_RS02515, BPET_RS14345, BPET_RS22945, BPET_RS08745, BPET_RS16775, BPET_RS22140, BPET_RS11355, BPET_RS21025, BPET_RS11360, BPET_RS17745